One subsystem of Path2Models BMID000000141090, a genome-scale metabolic model of Blattabacterium sp. subsp. Blattella germanica (strain Bge): 3 reactions and 2 genes.
The model assigns no subsystems; reactions are grouped by the KEGG pathway of their KEGG reaction, so a group may be only a fragment of its pathway. Arrows are two-way because the pipeline did not curate directions.

- a 1,2-diacylglycerol-3-phosphate + CoA ⇌ 1-acyl-sn-glycerol 3-phosphate + acyl-CoA in the intracellular. acyl-CoA:1-acyl-sn-glycerol-3-phosphate 2-O-acyltransferase (EC 2.3.1.51), encoded by BLBBGE_508.
- H(+) + sn-glycerol 3-phosphate(2-) + ADP ⇌ ATP + alditol in the intracellular. ATP:glycerol 3-phosphotransferase (EC 2.7.1.30), encoded by BLBBGE_459.
- H2O + sn-glycerol 3-phosphate(2-) ⇌ alditol + phosphate in the intracellular. sn-glycerol-3-phosphate phosphohydrolase (EC 3.1.3.21), encoded by BLBBGE_459.

Subsystem: Glycerolipid metabolism